Path2Models BMID000000141049: Cyanoamino acid metabolism
Organism: Shewanella pealeana (strain ATCC 700345 / ANG-SQ1)
12 reactions and 11 genes.
The model assigns no subsystems; reactions are grouped by the KEGG pathway of their KEGG reaction, so a group may be only a fragment of its pathway. Arrows are two-way because the pipeline did not curate directions.

- (6R)-5,10-methylenetetrahydrofolate + H2O + glycine ⇌ L-serine + (6S)-5,6,7,8-tetrahydrofolate in the intracellular. 5,10-Methylenetetrahydrofolate:glycine hydroxymethyltransferase (EC 2.1.2.1), encoded by Spea_1160 or Spea_3303 or MetaCyc_GHG5_1207_MONOMER.
- H(+) + 2 H2O + alpha-aminopropionitrile ⇌ NH4(+) + alanine in the intracellular. alpha-Aminopropiononitrile aminohydrolase (EC 3.5.5.1), encoded by Spea_2863.
- NH4(+) + L-aspartate(1-) ⇌ L-asparagine zwitterion + H2O in the intracellular. L-Asparagine amidohydrolase (EC 3.5.1.1, 3.5.1.38, 3.5.5.4), encoded by Spea_2254 or Spea_2583 or MetaCyc_GHG5_2359_MONOMER or MetaCyc_GHG5_2562_MONOMER.
- H(+) + diphosphate(3-) + AMP + L-asparagine zwitterion ⇌ NH4(+) + ATP + L-aspartate(1-) in the intracellular. L-aspartate:ammonia ligase (AMP-forming) (EC 6.3.1.1, 6.3.5.4), encoded by Spea_2254 or Spea_2583 or MetaCyc_GHG5_2722_MONOMER.
- 2 H2O + gamma-Amino-gamma-cyanobutanoate ⇌ NH4(+) + glutamate(1-) in the intracellular. gamma-Amino-gamma-cyanobutanoate aminohydrolase (EC 3.5.5.1), encoded by Spea_2863.
- H2O + gamma-Glutamyl-beta-cyanoalanine ⇌ H(+) + 3-cyano-L-alaninate + L-glutamate in the intracellular. (5-Glutamyl)-peptide:amino-acid 5-glutamyltransferase (EC 2.3.2.2), encoded by Spea_1864.
- H2O + gamma-glutamyl-beta-aminopropiononitrile ⇌ β-aminopropionitrile + L-glutamate in the intracellular. gamma-Glutamyl-beta-aminopropiononitrile amidohydrolase (EC 2.3.2.2), encoded by Spea_1864.
- H2O + linamarin ⇌ beta-D-glucose + 2-hydroxy-2-methylpropanenitrile in the intracellular. RXN-5341.c (EC 3.2.1.21), encoded by Spea_1439.
- beta-D-glucose + (2R)-2-hydroxy-2-methylbutanenitrile ⇌ lotaustralin + H2O in the intracellular. RXN-9674.c (EC 3.2.1.21), encoded by Spea_1439.
- H2O + dhurrin ⇌ beta-D-glucose + (S)-4-hydroxymandelonitrile in the intracellular. RXN-9588.c (EC 3.2.1.-, 3.2.1.21), encoded by Spea_1439.
- H2O + (R)-amygdalin ⇌ (R)-prunasin + D-glucopyranose in the intracellular. amygdalin beta-glucosidase (EC 3.2.1.117, 3.2.1.21), encoded by Spea_1439.
- H2O + (R)-prunasin ⇌ mandelonitrile + D-glucopyranose in the intracellular. (R)-Prunasin beta-D-glucohydrolase (EC 3.2.1.118, 3.2.1.21), encoded by Spea_1439.

Genes: Spea_2254, Spea_2583, MetaCyc_GHG5_2359_MONOMER, MetaCyc_GHG5_2562_MONOMER, Spea_1160, Spea_3303, MetaCyc_GHG5_1207_MONOMER, Spea_2863, Spea_1864, Spea_1439, MetaCyc_GHG5_2722_MONOMER